One subsystem of The Consensus Genome-Scale Metabolic Model of Yeast (tkn-tub/bioelectrodynamics), a genome-scale metabolic model of Saccharomyces cerevisiae S288C: 13 reactions and 10 genes.

- ATP + PRPP -> 5-phosphoribosyl-ATP + diphosphate in the cytoplasm. ATP phosphoribosyltransferase (EC 2.4.2.17), encoded by HIS1 [YER055C].
- 5-phosphoribosyl-ATP + H2O -> 1-(5-phosphoribosyl)-5'-AMP + diphosphate + H+ in the cytoplasm. phosphoribosyl-ATP pyrophosphatase (EC 1.1.1.23, 3.5.4.19, 3.6.1.31), encoded by HIS4 [YCL030C].
- 1-(5-phosphoribosyl)-5'-AMP + H2O -> 1-(5-phospho-D-ribosyl)-5-[(5-phospho-D-ribosylamino)methylideneamino]imidazole-4-carboxamide in the cytoplasm. phosphoribosyl-AMP cyclohydrolase (EC 1.1.1.23, 3.5.4.19, 3.6.1.31), encoded by HIS4 [YCL030C].
- 1-(5-phospho-D-ribosyl)-5-[(5-phospho-D-ribosylamino)methylideneamino]imidazole-4-carboxamide -> 5-[(5-phospho-1-deoxy-D-ribulos-1-ylamino)methylideneamino]-1-(5-phospho-D-ribosyl)imidazole-4-carboxamide in the cytoplasm. 1-(5-phosphoribosyl)-5-[(5-phosphoribosylamino)methylideneamino)imidazole-4-carboxamide isomerase (EC 5.3.1.16), encoded by HIS6 [YIL020C].
- 5-[(5-phospho-1-deoxy-D-ribulos-1-ylamino)methylideneamino]-1-(5-phospho-D-ribosyl)imidazole-4-carboxamide + L-glutamine -> AICAR + D-erythro-1-(imidazol-4-yl)glycerol 3-phosphate + H+ + L-glutamate in the cytoplasm. Imidazole-glycerol-3-phosphate synthase (EC 2.4.2.-, 4.1.3.-), encoded by HIS7 [YBR248C].
- D-erythro-1-(imidazol-4-yl)glycerol 3-phosphate -> 3-(imidazol-4-yl)-2-oxopropyl dihydrogen phosphate + H2O in the cytoplasm. imidazoleglycerol-phosphate dehydratase (EC 4.2.1.19), encoded by HIS3 [YOR202W].
- 3-(imidazol-4-yl)-2-oxopropyl dihydrogen phosphate + L-glutamate -> 2-oxoglutarate + L-histidinol phosphate in the cytoplasm. histidinol-phosphate transaminase (EC 2.6.1.9), encoded by HIS5 [YIL116W].
- H2O + L-histidinol phosphate -> L-histidinol + phosphate in the cytoplasm. histidinol-phosphatase (EC 3.1.3.15), encoded by HIS2 [YFR025C].
- H2O + L-histidinol + 2 NAD -> 3 H+ + L-histidine + 2 NADH in the cytoplasm. histidinol dehydrogenase (EC 1.1.1.23, 3.5.4.19, 3.6.1.31), encoded by HIS4 [YCL030C].
- L-histidine + S-adenosyl-L-methionine -> H+ + N(pros)-methyl-L-histidine + S-adenosyl-L-homocysteine in the cytoplasm. hnRNP arginine N-methyltransferase (EC 2.1.1.-), encoded by HMT1 [YBR034C]. MetaNetX ID curated (PR #220)
- S-adenosyl-L-methionine + carnosine <-> H+ + S-adenosyl-L-homocysteine + anserine in the cytoplasm. S-adenosyl-L-methionine:carnosine N-methyltransferase (EC 2.1.1.22), encoded by YNL092W. added after new annotation (PR #142)
- H2O + raffinose -> D-fructose + melibiose in the extracellular. raffinose invertase, no gene assigned. model.S(612,2007) curated (PR #222)
- H2O + NAD + Imidazole-4-acetaldehyde <-> 2 H+ + NADH + Imidazole-4-acetate in the cytoplasm. Imidazole acetaldehyde:NAD+ oxidoreductase (EC 1.2.1.3), encoded by HFD1 [YMR110C]. added after new annotation (PR #142) | model.S(601,3660) curated (PR #222)

Genes: HIS6, HIS1, HIS4, HIS2, HIS5, HMT1, HIS7, HIS3, HFD1, YNL092W

Subsystem: Histidine metabolism